P3_D2 (Mvgnu/glyclact): Cell Envelope Biosynthesis, Cellulose Metabolism
Organism: an organism or community that the file does not name
3 reactions and 2 genes.
The model file names no subsystems; reactions are grouped by the subsystem or pathway that their identifiers have in BiGG, VMH, KEGG or MetaCyc, so a group may be only a fragment of its pathway.

reaction | equation | compartment | EC | gene rule | PMID
CELLS: Cellulose synthase  UDP forming | H2O [cytosol] + 4 UDPglucose [cytosol] => Cellulose (n=4 repeating units) [periplasm] + 4 H+ [cytosol] + 4 UDP [cytosol] | several | - | HCFLCFEL_00738 | -
CELASEpp: Endo 1 4 D glucanase cellolose | Cellulose (n=4 repeating units) + H2O => 2 Cellobiose | periplasm | - | - | -
BGLApp: Beta glucosidase  periplasmic | Cellobiose + H2O => 2 D-Glucose | periplasm | - | HCFLCFEL_00089 | -

Genes: HCFLCFEL_00089, HCFLCFEL_00738